Cardiolipin Biosynthesis CL(12:0/13:0/i-22:0/i-22:0) (SMP0264304)

Organism: Mus musculus
Category: Metabolite Pathway / Metabolic

Summary:
Cardiolipin (CL) is an important component of the inner mitochondrial membrane where it constitutes about 20% of the total lipid composition. It is essential for the optimal function of numerous enzymes that are involved in mitochondrial energy metabolism (Wikipedia). Cardiolipin biosynthesis occurs mainly in the mitochondria, but there also exists an alternative synthesis route for CDP-diacylglycerol that takes place in the endoplasmic reticulum. This second route may supplement this pathway. All membrane-localized enzymes are coloured dark green in the image. First, dihydroxyacetone phosphate (or glycerone phosphate) from glycolysis is used by the cytosolic enzyme glycerol-3-phosphate dehydrogenase [NAD(+)] to synthesize sn-glycerol 3-phosphate. Second, the mitochondrial outer membrane enzyme glycerol-3-phosphate acyltransferase esterifies an acyl-group to the sn-1 position of sn-glycerol 3-phosphate to form 1-acyl-sn-glycerol 3-phosphate (lysophosphatidic acid or LPA). Third, the enzyme 1-acyl-sn-glycerol-3-phosphate acyltransferase converts LPA into phosphatidic acid (PA or 1,2-diacyl-sn-glycerol 3-phosphate) by esterifying an acyl-group to the sn-2 position of the glycerol backbone. PA is then transferred to the inner mitochondrial membrane to continue cardiolipin synthesis. Fourth, magnesium-dependent phosphatidate cytidylyltransferase catalyzes the conversion of PA into CDP-diacylglycerol. Fifth, CDP-diacylglycerol--glycerol-3-phosphate 3-phosphatidyltransferase synthesizes phosphatidylglycerophosphate (PGP). Sixth, phosphatidylglycerophosphatase and protein-tyrosine phosphatase dephosphorylates PGP to form phosphatidylglycerol (PG). Last, cardiolipin synthase catalyzes the synthesis of cardiolipin by transferring a phosphatidyl group from a second CDP-diacylglycerol to PG. It requires a divalent metal cation cofactor.

References:
PMID 3027100, PMID 3755721, PMID 3015943, PMID 1721057, PMID 16682971, PMID 16141072